One subsystem of 1055527.3 (emmamglass/PATHGENN), a genome-scale metabolic model of Helicobacter pylori ELS37: 10 reactions and 11 genes.
The model file names no subsystems; reactions are grouped by the subsystem or pathway that their identifiers have in BiGG, VMH, KEGG or MetaCyc, so a group may be only a fragment of its pathway.
Gene identifiers with a prefix, such as hpe:HPELS_04070, appear to be sequence matches in KEGG and can belong to other species.

reaction | equation | compartment | EC | gene rule | PMID
(S)-2,3,4,5-tetrahydropyridine-2,6-dicarboxylate:NAD(P)+ oxidoreductase | tetrahydrodipicolinate + NAD ⇌ Dihydrodipicolinate + NADH + H+ | cytosol | 1.3.1.26 | hpe:HPELS_04070 | -
(S)-2,3,4,5-tetrahydropyridine-2,6-dicarboxylate:NAD(P)+ oxidoreductase | NADP + tetrahydrodipicolinate ⇌ NADPH + H+ + Dihydrodipicolinate | cytosol | 1.3.1.26 | hpe:HPELS_04070 | -
N6-(L-1,3-Dicarboxypropyl)-L-Lysine:Nad+ Oxidoreductase (L-Lysine-Forming) | Saccharopine + H2O + NAD ⇌ NADH + 2-Oxoglutarate + L-Lysine + H+ | cytosol | 1.5.1.7 | hpe:HPELS_07760 | -
N-Succinyl-L-2,6-Diaminoheptanedioate:2-Oxoglutarate Amino-Transferase | N-Succinyl-L-2,6-diaminopimelate + 2-Oxoglutarate ⇌ N-Succinyl-L-2-amino-6-oxopimelate + L-Glutamate | cytosol | 2.6.1.17 | hcl:NCTC13205_00032 | -
Succinyl-Coa:2,3,4,5-Tetrahydropyridine-2,6-Dicarboxylate N-Succinyltransferase | H2O + Succinyl-CoA + tetrahydrodipicolinate ⇌ N-Succinyl-L-2-amino-6-oxopimelate + CoA | cytosol | 2.3.1.117 | hpe:HPELS_03420 | -
N-Succinyl-LL-2,6-diaminoheptanedioate amidohydrolase | N-Succinyl-L-2,6-diaminopimelate + H2O ⇌ Succinate + LL-2,6-Diaminopimelate | cytosol | 3.5.1.18 | hpe:HPELS_05710 | -
DAPE | LL-2,6-Diaminopimelate ⇌ meso-2,6-Diaminopimelate | cytosol | 5.1.1.7 | hpe:HPELS_03740 | -
Udp-N-Acetylmuramoyl-L-Alanyl-D-Glutamate:(L)-Meso-2,6-Diaminoheptanedioate Gamma-Ligase (Adp-Forming) | UDP-N-acetylmuramoyl-L-alanyl-D-glutamate + ATP + meso-2,6-Diaminopimelate → UDP-N-acetylmuramoyl-L-alanyl-D-gamma-glutamyl-meso-2-6-diaminopimelate + ADP + Phosphate + H+ | cytosol | 6.3.2.13 | hpe:HPELS_07700 | -
UDP-N-acetylmuramoyl-L-alanyl-D-glutamyl-meso-2,6-diaminopimeloyl-D-alanyl-D-alanine synthetase | Ala-Ala + UDP-N-acetylmuramoyl-L-alanyl-D-gamma-glutamyl-meso-2-6-diaminopimelate + ATP ⇌ UDP-N-acetylmuramoyl-L-alanyl-D-glutamyl-6-carboxy-L-lysyl-D-alanyl- D-alanine + ADP + Phosphate + H+ | cytosol | 6.3.2.10, 6.3.2.15 | slac:SKTS_14590 or hpe:HPELS_02830 or hmo:HM1_1592 | -
DAP-decarboxylase | H+ + meso-2,6-Diaminopimelate → CO2 + L-Lysine | cytosol | 4.1.1.20 | hpe:HPELS_05290 | -

Subsystem: Lysine biosynthesis